Pathway: Other glycan degradation - Corynebacterium diphtheriae BH8
KEGG pathway cdb00511
Organism: Corynebacterium diphtheriae BH8 (Prokaryotes > Bacteria > Actinomycetota > Corynebacterium)
Genes are placed on KEGG's reference pathway by orthology. The organism may not use every step.
Class: Metabolism > Glycan biosynthesis and metabolism

## Genes
* CDBH8_0280: hypothetical protein [K01186; EC 3.2.1.18]
* nanH (CDBH8_0495): sialidase-1 [K01186; EC 3.2.1.18]
